Murein Recycling in Escherichia coli (genome 562.54943)
Subsystem of BiGGr 562_54943, a genome-scale metabolic model of Escherichia coli (genome 562.54943). It holds 5 reactions and 5 genes.
The model file names no subsystems; reactions are grouped by the subsystem or pathway that their identifiers have in BiGG, VMH, KEGG or MetaCyc, so a group may be only a fragment of its pathway.

reaction | equation | compartment | EC | gene rule | PMID
ACGAMK: N-acetylglucosamine kinase | N-acetyl-D-glucosamine + ATP(4-) → N-acetyl-D-glucosamine 6-phosphate(2-) + ADP(3-) + hydron | cytosol | 2.7.1.59 | PLFGEGPH_01016 | -
ALAGLUE: L-alanyl-gamma-glutamate epimerase | L-alanyl-D-glutamate(1-) ⇌ L-alanyl-L-glutamate(1-) | cytosol | 5.1.1.20 | PLFGEGPH_01231 | -
LALGP: L-alanyl-gamma-L-glutamate peptidase | L-alanyl-L-glutamate(1-) + H2O → L-alanine + L-glutamate(1-) | cytosol | 3.4.13.18 | PLFGEGPH_00232 | -
ANHMK: 1,6-anhydrous-N-Acetylmuramate kinase | 1,6-anhydro-N-acetyl-beta-muramate + ATP(4-) + H2O → N-acetyl-beta-muramate 6-phosphate + ADP(3-) + hydron | cytosol | - | PLFGEGPH_01549 | -
ALAALAD: D-alanine-D-alanine dipeptidase | D-alanyl-D-alanine zwitterion + H2O → 2 D-alanine | cytosol | 3.4.13.22 | PLFGEGPH_01395 | -

Genes: PLFGEGPH_01016, PLFGEGPH_01231, PLFGEGPH_00232, PLFGEGPH_01549, PLFGEGPH_01395